lotaustralin degradation in an organism or community that the file does not name
Subsystem of B_producta (DriesClose/Validation-PaRMMoSaHN), a genome-scale metabolic model of an organism or community that the file does not name. It holds 15 reactions and 4 genes.

1. cellobiose glucohydrolase (rxn00020_c0), EC 3.2.1.21
   H2O + CELB => 2 beta-D-Glucose  (cytosol)
   Genes: OCPOBL_15710 or OCPOBL_19785 or OCPOBL_20655 or OCPOBL_24175

2. cellobiose glucohydrolase (rxn00222_c0), EC 3.2.1.21
   H2O + CELB => 2 D-Glucose  (cytosol)
   Genes: OCPOBL_15710 or OCPOBL_19785 or OCPOBL_20655 or OCPOBL_24175

3. beta-glucosidase (methyl-alpha-D-glucoside) (rxn09978_c0), EC 3.2.1.21
   H2O + alpha-Methyl-D-glucoside <=> D-Glucose + Methanol  (cytosol)
   Genes: OCPOBL_15710 or OCPOBL_19785 or OCPOBL_20655 or OCPOBL_24175

4. beta-glucosidase (rxn09979_c0), EC 3.2.1.21
   H2O + beta-Methylglucoside <=> D-Glucose + Methanol  (cytosol)
   Genes: OCPOBL_15710 or OCPOBL_19785 or OCPOBL_20655 or OCPOBL_24175

5. beta-D-Glucosyl-2-coumarinate glucohydrolase (rxn03402_c0), EC 3.2.1.21
   H2O + beta-D-Glucosyl-2-coumarinate => D-Glucose + 2-Coumarinate  (cytosol)
   Genes: OCPOBL_15710 or OCPOBL_19785 or OCPOBL_20655 or OCPOBL_24175

6. D-Glucoside glucohydrolase (rxn06403_c0), EC 3.2.1.21
   H2O + D-Glucoside => D-Glucose + ROH  (cytosol)
   Genes: OCPOBL_15710 or OCPOBL_19785 or OCPOBL_20655 or OCPOBL_24175

7. Cyanoglycoside glucohydrolase (rxn06823_c0), EC 3.2.1.21
   H2O + Cyanoglycoside => D-Glucose + Cyanohydrin  (cytosol)
   Genes: OCPOBL_15710 or OCPOBL_19785 or OCPOBL_20655 or OCPOBL_24175
   KEGG R04949; MetaNetX MNXR109242

8. cellobiose glucohydrolase (rxn15007_c0), EC 3.2.1.21
   H2O + beta-Cellobiose => 2 beta-D-Glucose  (cytosol)
   Genes: OCPOBL_15710 or OCPOBL_19785 or OCPOBL_20655 or OCPOBL_24175

9. cellobiose glucohydrolase (rxn15033_c0), EC 3.2.1.21
   H2O + alpha-Cellobiose => 2 ALPHA-D-GLUCOSE  (cytosol)
   Genes: OCPOBL_15710 or OCPOBL_19785 or OCPOBL_20655 or OCPOBL_24175

10. Cyanoglycoside glucohydrolase (rxn15501_c0), EC 3.2.1.21
   H2O + Cyanoglycoside => beta-D-Glucose + Cyanohydrin  (cytosol)
   Genes: OCPOBL_15710 or OCPOBL_19785 or OCPOBL_20655 or OCPOBL_24175

11. Cyanoglycoside glucohydrolase (rxn15502_c0), EC 3.2.1.21
   H2O + Cyanoglycoside => Cyanohydrin + ALPHA-D-GLUCOSE  (cytosol)
   Genes: OCPOBL_15710 or OCPOBL_19785 or OCPOBL_20655 or OCPOBL_24175

12. beta-D-Glucosyl-2-coumarinate glucohydrolase (rxn15505_c0), EC 3.2.1.21
   H2O + beta-D-Glucosyl-2-coumarinate => beta-D-Glucose + 2-Coumarinate  (cytosol)
   Genes: OCPOBL_15710 or OCPOBL_19785 or OCPOBL_20655 or OCPOBL_24175

13. beta-D-Glucosyl-2-coumarinate glucohydrolase (rxn15506_c0), EC 3.2.1.21
   H2O + beta-D-Glucosyl-2-coumarinate => 2-Coumarinate + ALPHA-D-GLUCOSE  (cytosol)
   Genes: OCPOBL_15710 or OCPOBL_19785 or OCPOBL_20655 or OCPOBL_24175

14. 1,4-beta-D-Glucan glucohydrolase (rxn15575_c0), EC 3.2.1.21
   H2O + Cellulose => beta-D-Glucose  (cytosol)
   Genes: OCPOBL_15710 or OCPOBL_19785 or OCPOBL_20655 or OCPOBL_24175

15. Extracellular cellulose degradation (rxn90112_c0), EC 3.2.1.21
   499 H2O + Cellulose-e0 => 500 D-Glucose  (extracellular space)
   Genes: OCPOBL_15710 or OCPOBL_19785 or OCPOBL_20655 or OCPOBL_24175